# Flagellar assembly - Aeromonas hydrophila AL06-06
KEGG pathway ahh02040
Organism: Aeromonas hydrophila AL06-06 (Prokaryotes > Bacteria > other Gammaproteobacteria > Aeromonas)
Genes are placed on KEGG's reference pathway by orthology. The organism may not use every step.
Only part of this genome's gene assignments is listed here.
Class: Cellular Processes > Cell motility

[Genes]
  RY45_14815: flagellar basal body rod modification protein FlgD [K02389]
  RY45_20270: flagellar hook capping protein [K02389]
  flgG (RY45_14800): flagellar basal-body rod protein FlgG [K02392]
  flgG (RY45_20255): flagellar basal-body rod protein FlgG [K02392]
  RY45_14790: flagellar P-ring protein FlgI [K02394]
  RY45_14785: glucosaminidase [K02395]
  RY45_14780: flagellar hook protein FlgK [K02396]
  RY45_14845: anti-sigma D factor [K02398]
  RY45_20290: flagellar biosynthesis anti-sigma factor FlgM [K02398]
  RY45_07265: flagellar biosynthesis protein FlhA [K02400]
  RY45_20335: flagellar biosynthesis protein FlhA [K02400]
  RY45_07260: flagellar biosynthesis protein FlhB [K02401]
  RY45_20340: flagellar biosynthesis protein FlhB [K02401]
  RY45_07280: RNA polymerase sigma 70 [K02405]
  RY45_20180: flagellar biosynthesis sigma factor [K02405]
  RY45_09280: flagellin [K02406]
  RY45_09285: flagellin [K02406]
  RY45_20210: Lateral flagellin [K02406]
  RY45_07190: flagellar hook-basal body protein FliE [K02408]
  RY45_07195: flagellar M-ring protein FliF [K02409]
  RY45_20320: flagellar MS-ring protein [K02409]
  RY45_07200: flagellar motor switch protein FliG [K02410]
  RY45_07205: flagellar assembly protein FliH [K02411]
  RY45_20310: flagellar assembly protein FliH [K02411]
  fliI (RY45_07210): ATP synthase [K02412; EC 7.4.2.8]
  fliI (RY45_20305): ATP synthase [K02412; EC 7.4.2.8]
  RY45_07235: flagellar motor switch protein FliN [K02417]
  RY45_20360: flagellar motor switch protein FliN [K02417]
  RY45_07240: flagellar biosynthesis protein FliO [K02418]
  RY45_07245: flagellar biosynthesis protein flip [K02419]
  RY45_20355: flagellar biosynthesis protein flip [K02419]
  RY45_07250: flagellar biosynthesis protein FliQ [K02420]
  RY45_20350: flagellar biosynthesis protein FliQ [K02420]
  RY45_07255: flagellar biosynthesis protein FliR [K02421]
  RY45_20345: flagellar biosynthesis protein FliR [K02421]
  motC (RY45_07305): flagellar motor protein [K02556]
  RY45_09715: chemotaxis protein MotA [K02556]
  RY45_17110: flagellar motor protein PomA [K02556]
  RY45_20175: chemotaxis protein [K02556]
  RY45_20170: LafU [K02557]
  RY45_04670: RNA polymerase subunit sigma-70 [K03086]
  RY45_20515: RNA polymerase factor sigma-54 [K03092]
  RY45_08550: Fis family transcriptional regulator [K10941]
  RY45_08560: Fis family transcriptional regulator [K10943]
  RY45_20330: ATPase AAA [K10943]
